glycolate and glyoxylate degradation I in an organism or community that the file does not name
Subsystem of HS (PaulineGHG/aucomana), a genome-scale metabolic model of an organism or community that the file does not name. It holds 4 reactions and 9 genes.

1. glycerate kinase
   D-glycerate + ATP → 2-phospho-D-glycerate + ADP + H+  (cytosol)
   Genes: (EcHS_A0587) or (EcHS_A3313)

2. glycolate oxidase
   an oxidized unknown electron carrier + glycolate → a reduced unknown two electron carrier + glyoxylate  (cytosol)
   Genes: (EcHS_A3150) or (EcHS_A3152) or (EcHS_A3151)

3. glyoxylate carboligase
   H+ + 2 glyoxylate → CO2 + tartronate semialdehyde  (cytosol)
   Genes: (EcHS_A0581) or (EcHS_A0488)

4. 2-hydroxy-3-oxopropionate reductase
   NAD+ + D-glycerate ⇌ tartronate semialdehyde + H+ + NADH  (cytosol)
   Genes: (EcHS_A3314) or (EcHS_A0583)